One subsystem of KB1 (AGStecher/OMM12-Resource), a genome-scale metabolic model of Enterococcus faecalis: 3 reactions and 2 genes.

1. 3-oxoadipate:NAD+ oxidoreductase, EC 1.3.1.32
   H+ + NADH + Maleylacetate => NAD + 3-Oxoadipate  (cytosol)
   Genes: QQR11082_1 or QQR12626_1
   KEGG R02988; MetaNetX MNXR107871

2. 3-oxoadipate:NADP+ oxidoreductase, EC 1.3.1.32
   H+ + NADPH + Maleylacetate => NADP + 3-Oxoadipate  (cytosol)
   Genes: QQR11082_1 or QQR12626_1
   KEGG R02989; MetaNetX MNXR107872

3. maleylacetate reductase, EC 1.3.1.32
   H+ + NADH + 5-Methylmaleylacetate => NAD + 2-Methyl-3-oxoadipate  (cytosol)
   Genes: QQR11082_1 or QQR12626_1

Genes: QQR11082_1, QQR12626_1

Subsystem: resorcinol degradation